One subsystem of SRR9220478.asm1 (Gibbons-Lab/2021_microbiome_course_data), a genome-scale metabolic model of an organism or community that the file does not name: 31 reactions and 17 genes.
The model file names no subsystems; reactions are grouped by the subsystem or pathway that their identifiers have in BiGG, VMH, KEGG or MetaCyc, so a group may be only a fragment of its pathway.

reaction | equation | compartment | EC | gene rule | PMID
Aminobutyraldehyde dehydrogenase | 4-Aminobutanal + H2O + NAD+ -> 4-Aminobutanoate + 2 H+ + NADH | cytosol | 1.2.1.-, 1.2.1.19, 1.2.1.3 | k141_14_20 | -
Acetylornithine deacetylase | N2-Acetyl-L-ornithine + H2O -> Acetate + Ornithine | cytosol | 3.5.1.14, 3.5.1.16 | k141_8_125 or k141_8_138 | -
Ornithine carbamoyltransferase | Carbamoyl phosphate + Ornithine <-> L-Citrulline + H+ + Phosphate | cytosol | 2.1.3.3 | k141_37_79 or k141_40_60 or (k141_37_79 and k141_40_60) | -
Ornithine carbamoyltransferase  catabolic | L-Citrulline + H+ + Phosphate -> Carbamoyl phosphate + Ornithine | cytosol | - | k141_40_60 | -
Ornithine Decarboxylase | H+ + Ornithine -> CO2 + Putrescine | cytosol | 4.1.1.17 | k141_16_79 | -
Ornithine cyclodeaminase | Ornithine <-> Ammonium + L-Proline | cytosol | 4.3.1.12 | - | -
PROR | L-Proline <-> D-Proline + H+ | cytosol | - | k141_46_29 | -
Argininosuccinate synthase | L-Aspartate + ATP + L-Citrulline -> AMP + N(omega)-(L-Arginino)succinate + H+ + Diphosphate | cytosol | 6.3.4.5 | - | -
Argininosuccinate lyase | N(omega)-(L-Arginino)succinate <-> L-Arginine + Fumarate | cytosol | 4.3.2.1 | - | -
L Arginine pyruvate transaminase | L-Arginine + Pyruvate <-> 2-Oxoarginine + L-Alanine | cytosol | 2.6.1.84 | k141_39_146 | -
Acetylornithine transaminase | N2-Acetyl-L-ornithine + 2-Oxoglutarate <-> N-Acetyl-L-glutamate 5-semialdehyde + L-Glutamate | cytosol | 2.6.1.11 | - | -
N-acetylornithine deacetylase | N-Acetyl-L-glutamate 5-semialdehyde + H2O -> Acetate + L-Glutamate 5-semialdehyde | cytosol | - | k141_8_125 | -
L-glutamate 5-semialdehyde dehydratase (spontaneous) | L-Glutamate 5-semialdehyde -> 1-Pyrroline-5-carboxylate + H2O + H+ | cytosol | - | none (spontaneous) | -
Pyrroline-5-carboxylate reductase | 1-Pyrroline-5-carboxylate + 2 H+ + NADPH -> NADP+ + L-Proline | cytosol | 1.5.1.2 | k141_19_90 | -
Pyrroline-5-carboxylate reductase(nadh) | 1-Pyrroline-5-carboxylate + 2 H+ + NADH -> NAD+ + L-Proline | cytosol | 1.5.1.2, 1.5.99.8 | k141_19_90 | -
N-acetylglutamate synthase | Acetyl-CoA + L-Glutamate -> N-Acetyl-L-glutamate + CoA + H+ | cytosol | 2.3.1.1 | k141_40_74 | -
Glutamate 5-kinase | ATP + L-Glutamate -> ADP + L-Glutamate 5-phosphate | cytosol | 2.7.2.11 | k141_19_66 or k141_19_67 | -
Glutamate-5-semialdehyde dehydrogenase | L-Glutamate 5-phosphate + H+ + NADPH -> L-Glutamate 5-semialdehyde + NADP+ + Phosphate | cytosol | 1.2.1.41 | k141_19_66 | -
Glutamate 5 semialdehyde dehydrogenase | L-Glutamate 5-phosphate + H+ + NADH -> L-Glutamate 5-semialdehyde + NAD+ + Phosphate | cytosol | 1.2.1.41 | k141_19_66 | -
Carbamoyl-phosphate synthase (glutamine-hydrolysing) | 2 ATP + L-Glutamine + H2O + Bicarbonate -> 2 ADP + Carbamoyl phosphate + L-Glutamate + 2 H+ + Phosphate | cytosol | 6.3.5.5 | k141_46_108 or k141_46_109 or k141_46_110 or k141_46_111 or (k141_46_108 and k141_46_109) | -
L hydroxyproline reductase  NAD | L 1 Pyrroline 3 hydroxy 5 carboxylate + 2 H+ + NADH -> Trans 4 Hydroxy L proline + NAD+ | cytosol | 1.5.1.12, 1.5.1.2 | k141_19_90 | -
L hydroxyproline reductase  NADP | L 1 Pyrroline 3 hydroxy 5 carboxylate + 2 H+ + NADPH <-> Trans 4 Hydroxy L proline + NADP+ | cytosol | 1.5.1.12, 1.5.1.2 | k141_19_90 | -
5-methylthioribose kinase | 5-Methylthio-D-ribose + ATP -> 5-Methylthio-5-deoxy-D-ribose 1-phosphate + ADP + H+ | cytosol | 2.7.1.100 | - | -
5-methylthioribose-1-phosphate isomerase | 5-Methylthio-5-deoxy-D-ribose 1-phosphate <-> 5-Methylthio-5-deoxy-D-ribulose 1-phosphate | cytosol | 5.3.1.23 | - | -
5-Methylthio-5-deoxy-D-ribulose 1-phosphate dehydratase | 5-Methylthio-5-deoxy-D-ribulose 1-phosphate -> 2,3-diketo-5-methylthio-1-phosphopentane + H2O | cytosol | 4.2.1.109 | - | -
PY5CCR | L 1 Pyrroline 3 hydroxy 5 carboxylate + NADH + 2 H+ -> Trans 4 Hydroxy L proline + NAD+ | cytosol | - | k141_19_90 | -
PY5CCR2 | L 1 Pyrroline 3 hydroxy 5 carboxylate + NADPH + 2 H+ -> Trans 4 Hydroxy L proline + NADP+ | cytosol | - | k141_19_90 | -
PY5CDHE | L 1 Pyrroline 3 hydroxy 5 carboxylate + 2 H2O + NADP+ -> L erythro 4 Hydroxyglutamate + H+ + NADPH | cytosol | - | - | -
L erythro 4 Hydroxyglutamate2 oxoglutarate aminotransferase | 2-Oxoglutarate + L erythro 4 Hydroxyglutamate -> 4 Hydroxy 2 oxoglutarate + L-Glutamate | cytosol | 2.6.1.23 | k141_39_146 | -
Succinate-semialdehyde dehydrogenase (NAD) | H2O + NAD+ + Succinic semialdehyde -> 2 H+ + NADH + Succinate | cytosol | 1.2.1.16, 1.2.1.24 | k141_14_20 or k141_27_32 | -
Succinate-semialdehyde dehydrogenase (NADP) | H2O + NADP+ + Succinic semialdehyde -> 2 H+ + NADPH + Succinate | cytosol | 1.2.1.16, 1.2.1.79 | k141_14_20 or k141_27_32 | -

Genes: k141_14_20, k141_40_74, k141_8_125, k141_8_138, k141_39_146, k141_46_108, k141_46_109, k141_46_110, k141_46_111, k141_19_66, k141_19_67, k141_19_90, k141_37_79, k141_40_60, k141_16_79, k141_46_29, k141_27_32

Subsystem: Arginine and proline metabolism